Histidine metabolism in an organism or community that the file does not name
Subsystem of iPP668 (opencobra/m_model_collection), a genome-scale metabolic model of an organism or community that the file does not name. It holds 11 reactions.
The model file names no subsystems; reactions are grouped by the subsystem or pathway that their identifiers have in BiGG, VMH, KEGG or MetaCyc, so a group may be only a fragment of its pathway.

- h2o + alltt <=> urdglyc + urea in the cytoplasm. Allantoate amidinohydrolase  reversible (EC 3.5.3.4), no gene assigned.
- prlp + gln-L => glu-L + h + eig3p + aicar in the cytoplasm. Imidazole-glycerol-3-phosphate synthase (EC 2.4.2.-, 4.1.3.-, 4.3.2.), no gene assigned.
- eig3p => h2o + imacp in the cytoplasm. Imidazoleglycerol-phosphate dehydratase (EC 4.2.1.19), no gene assigned.
- glu-L + imacp => akg + hisp in the cytoplasm. Histidinol-phosphate transaminase (EC 2.6.1.9), no gene assigned.
- h2o + hisp => pi + histd in the cytoplasm. Histidinol-phosphatase (EC 3.1.3.15), no gene assigned.
- h2o + 2 nad + histd => his-L + 3 h + 2 nadh in the cytoplasm. Histidinol dehydrogenase (EC 1.1.1.23), no gene assigned.
- his-L + amet => NPmehis + h + ahcys in the cytoplasm. HnRNP arginine N methyltransferase (EC 2.1.1.-), no gene assigned.
- r5p + atp <=> prpp + h + amp in the cytoplasm. Phosphoribosylpyrophosphate synthetase (EC 2.7.6.1), no gene assigned.
- prpp + atp => ppi + prbatp in the cytoplasm. ATP phosphoribosyltransferase (EC 2.4.2.17), no gene assigned.
- h2o + prbatp => ppi + h + prbamp in the cytoplasm. Phosphoribosyl-ATP pyrophosphatase (EC 3.6.1.31), no gene assigned.
- h2o + prbamp => prfp in the cytoplasm. Phosphoribosyl-AMP cyclohydrolase (EC 3.5.4.19), no gene assigned.